seed:Glutamine, Glutamate, Aspartate and Asparagine Biosynthesis/Glutamate to Glutamine in Pseudomonas putida KT2440
Subsystem of Pseudomonas putida KT2440 (brsynth/rptools), a genome-scale metabolic model of Pseudomonas putida KT2440. It holds 7 reactions and 8 genes.

reaction | equation | compartment | EC | gene rule | PMID
R27A5E88F | D-glutamate ⇌ L-glutamate | cytoplasm | 5.1.1.3 | MURI_PSEPK | -
R2A514FF5 | NH4(+) + ATP + L-glutamate → H(+) + L-glutamine + ADP + phosphate | cytoplasm | 6.3.1.2 | Q88CY3_PSEPK | -
R1D91677F | H2O + L-glutamine → NH4(+) + L-glutamate | cytoplasm | 1.4.1.13, 1.4.7.1, 3.5.1.2, 3.5.1.38, 4.3.3.6, 6.3.4.2, 6.3.5.2, 6.3.5.4, 6.3.5.5 | ASPQ_PSEPK | -
R83ED5B3 | H(+) + 2-oxoglutarate + L-glutamine + NADPH → NADP(+) + 2 L-glutamate | cytoplasm | 1.4.1.13 | Q88CV4_PSEPK and Q88CV5_PSEPK | -
R8C012C2B | H2O + ATP + L-glutamine + L-aspartate → H(+) + diphosphate + AMP + L-asparagine + L-glutamate | cytoplasm | 6.3.5.4 | Q88M25_PSEPK | -
R3DEA5779 | L-asparagine + H2O → NH4(+) + L-aspartate | cytoplasm | 3.5.1.1, 3.5.1.38, 3.5.5.4 | Q88QJ6_PSEPK | -
R90B66DB3 | L-aspartate → NH4(+) + fumarate | cytoplasm | 4.3.1.1 | Q88C45_PSEPK | -

Genes: ASPQ_PSEPK, MURI_PSEPK, Q88CY3_PSEPK, Q88QJ6_PSEPK, Q88CV4_PSEPK, Q88CV5_PSEPK, Q88M25_PSEPK, Q88C45_PSEPK